Pathway: Fatty acid degradation - Stenotrophomonas maltophilia R551-3
KEGG pathway smt00071
Organism: Stenotrophomonas maltophilia R551-3 (Prokaryotes > Bacteria > other Gammaproteobacteria > Stenotrophomonas)
Derived from the reference map by orthology, which does not show that the pathway is active here.
Class: Metabolism > Lipid metabolism

[beta-Oxidation (module M00087, complete in this genome)]
Step 1: Palmitoyl-CoA => trans-Hexadec-2-enoyl-CoA. Palmitoyl-CoA + FAD <=> trans-Hexadec-2-enoyl-CoA + FADH2 (R01279, EC 1.3.99.-). Catalysed by acyl-CoA dehydrogenase: Smal_3064.
Step 2: trans-Hexadec-2-enoyl-CoA <=> (S)-3-Hydroxyhexadecanoyl-CoA. (S)-3-Hydroxyhexadecanoyl-CoA <=> trans-Hexadec-2-enoyl-CoA + H2O (R04738, EC 4.2.1.17). Catalysed by 3-hydroxyacyl-CoA dehydrogenase / enoyl-CoA hydratase / 3-hydroxybutyryl-CoA epimerase: Smal_2982.
Step 3: (S)-3-Hydroxyhexadecanoyl-CoA <=> 3-Oxopalmitoyl-CoA. (S)-3-Hydroxyhexadecanoyl-CoA + NAD+ <=> 3-Oxopalmitoyl-CoA + NADH + H+ (R04737, EC 1.1.1.35). Catalysed by 3-hydroxyacyl-CoA dehydrogenase / enoyl-CoA hydratase / 3-hydroxybutyryl-CoA epimerase: Smal_2982; 3-hydroxyacyl-CoA dehydrogenase: Smal_1654.
Step 4: 3-Oxopalmitoyl-CoA <=> Tetradecanoyl-CoA + Acetyl-CoA. Tetradecanoyl-CoA + Acetyl-CoA <=> CoA + 3-Oxopalmitoyl-CoA (R03991, EC 2.3.1.16). Catalysed by acetyl-CoA acyltransferase: Smal_1653.
Step 5: Tetradecanoyl-CoA => trans-Tetradec-2-enoyl-CoA. Tetradecanoyl-CoA + FAD <=> trans-Tetradec-2-enoyl-CoA + FADH2 (R03990, EC 1.3.99.-). Catalysed by acyl-CoA dehydrogenase: Smal_3064.
Step 6: trans-Tetradec-2-enoyl-CoA <=> (S)-3-Hydroxytetradecanoyl-CoA. (S)-3-Hydroxytetradecanoyl-CoA <=> trans-Tetradec-2-enoyl-CoA + H2O (R04740, EC 4.2.1.17). Catalysed by 3-hydroxyacyl-CoA dehydrogenase / enoyl-CoA hydratase / 3-hydroxybutyryl-CoA epimerase: Smal_2982.
Step 7: (S)-3-Hydroxytetradecanoyl-CoA <=> 3-Oxotetradecanoyl-CoA. (S)-3-Hydroxytetradecanoyl-CoA + NAD+ <=> 3-Oxotetradecanoyl-CoA + NADH (R04739, EC 1.1.1.35). Catalysed by 3-hydroxyacyl-CoA dehydrogenase / enoyl-CoA hydratase / 3-hydroxybutyryl-CoA epimerase: Smal_2982; 3-hydroxyacyl-CoA dehydrogenase: Smal_1654.
Step 8: 3-Oxotetradecanoyl-CoA <=> Lauroyl-CoA + Acetyl-CoA. Lauroyl-CoA + Acetyl-CoA <=> CoA + 3-Oxotetradecanoyl-CoA (R03858, EC 2.3.1.16). Catalysed by acetyl-CoA acyltransferase: Smal_1653.
Step 9: Lauroyl-CoA => 2-trans-Dodecenoyl-CoA. Lauroyl-CoA + FAD <=> 2-trans-Dodecenoyl-CoA + FADH2 (R03857, EC 1.3.99.-). Catalysed by acyl-CoA dehydrogenase: Smal_3064.
Step 10: 2-trans-Dodecenoyl-CoA <=> (S)-3-Hydroxydodecanoyl-CoA. (S)-3-Hydroxydodecanoyl-CoA <=> 2-trans-Dodecenoyl-CoA + H2O (R04170, EC 4.2.1.17). Catalysed by 3-hydroxyacyl-CoA dehydrogenase / enoyl-CoA hydratase / 3-hydroxybutyryl-CoA epimerase: Smal_2982.
Step 11: (S)-3-Hydroxydodecanoyl-CoA <=> 3-Oxododecanoyl-CoA. (S)-3-Hydroxydodecanoyl-CoA + NAD+ <=> 3-Oxododecanoyl-CoA + NADH + H+ (R04741, EC 1.1.1.35). Catalysed by 3-hydroxyacyl-CoA dehydrogenase / enoyl-CoA hydratase / 3-hydroxybutyryl-CoA epimerase: Smal_2982; 3-hydroxyacyl-CoA dehydrogenase: Smal_1654.
Step 12: 3-Oxododecanoyl-CoA <=> Decanoyl-CoA + Acetyl-CoA. Decanoyl-CoA + Acetyl-CoA <=> CoA + 3-Oxododecanoyl-CoA (R04742, EC 2.3.1.16). Catalysed by acetyl-CoA acyltransferase: Smal_1653.
Step 13: Decanoyl-CoA => trans-Dec-2-enoyl-CoA. Decanoyl-CoA + FAD <=> trans-Dec-2-enoyl-CoA + FADH2 (R04754, EC 1.3.99.-). Catalysed by acyl-CoA dehydrogenase: Smal_3064.
Step 14: trans-Dec-2-enoyl-CoA <=> (S)-Hydroxydecanoyl-CoA. (S)-Hydroxydecanoyl-CoA <=> trans-Dec-2-enoyl-CoA + H2O (R04744, EC 4.2.1.17). Catalysed by 3-hydroxyacyl-CoA dehydrogenase / enoyl-CoA hydratase / 3-hydroxybutyryl-CoA epimerase: Smal_2982.
Step 15: (S)-Hydroxydecanoyl-CoA <=> 3-Oxodecanoyl-CoA. (S)-Hydroxydecanoyl-CoA + NAD+ <=> 3-Oxodecanoyl-CoA + NADH + H+ (R04743, EC 1.1.1.35). Catalysed by 3-hydroxyacyl-CoA dehydrogenase: Smal_1654.
Step 16: 3-Oxodecanoyl-CoA <=> Octanoyl-CoA + Acetyl-CoA. Octanoyl-CoA + Acetyl-CoA <=> CoA + 3-Oxodecanoyl-CoA (R03778, EC 2.3.1.16). Catalysed by acetyl-CoA acyltransferase: Smal_1653.
Step 17: Octanoyl-CoA => trans-Oct-2-enoyl-CoA. Octanoyl-CoA + FAD <=> trans-Oct-2-enoyl-CoA + FADH2 (R03777, EC 1.3.99.-). Catalysed by acyl-CoA dehydrogenase: Smal_3064.
Step 18: trans-Oct-2-enoyl-CoA <=> (S)-3-Hydroxyoctanoyl-CoA. (S)-3-Hydroxyoctanoyl-CoA <=> trans-Oct-2-enoyl-CoA + H2O (R04746, EC 4.2.1.17). Catalysed by 3-hydroxyacyl-CoA dehydrogenase / enoyl-CoA hydratase / 3-hydroxybutyryl-CoA epimerase: Smal_2982.
Step 19: (S)-3-Hydroxyoctanoyl-CoA <=> 3-Oxooctanoyl-CoA. (S)-3-Hydroxyoctanoyl-CoA + NAD+ <=> 3-Oxooctanoyl-CoA + NADH + H+ (R04745, EC 1.1.1.35). Catalysed by 3-hydroxyacyl-CoA dehydrogenase / enoyl-CoA hydratase / 3-hydroxybutyryl-CoA epimerase: Smal_2982; 3-hydroxyacyl-CoA dehydrogenase: Smal_1654.
Step 20: 3-Oxooctanoyl-CoA <=> Hexanoyl-CoA + Acetyl-CoA. Hexanoyl-CoA + Acetyl-CoA <=> CoA + 3-Oxooctanoyl-CoA (R04747, EC 2.3.1.16). Catalysed by acetyl-CoA acyltransferase: Smal_1653.
Step 21: Hexanoyl-CoA => trans-Hex-2-enoyl-CoA. Hexanoyl-CoA + FAD <=> trans-Hex-2-enoyl-CoA + FADH2 (R04751, EC 1.3.99.-). Catalysed by acyl-CoA dehydrogenase: Smal_3064.
Step 22: trans-Hex-2-enoyl-CoA <=> (S)-Hydroxyhexanoyl-CoA. (S)-Hydroxyhexanoyl-CoA <=> trans-Hex-2-enoyl-CoA + H2O (R04749, EC 4.2.1.17). Catalysed by 3-hydroxyacyl-CoA dehydrogenase / enoyl-CoA hydratase / 3-hydroxybutyryl-CoA epimerase: Smal_2982.
Step 23: (S)-Hydroxyhexanoyl-CoA <=> 3-Oxohexanoyl-CoA. (S)-Hydroxyhexanoyl-CoA + NAD+ <=> 3-Oxohexanoyl-CoA + NADH + H+ (R04748, EC 1.1.1.35). Catalysed by 3-hydroxyacyl-CoA dehydrogenase / enoyl-CoA hydratase / 3-hydroxybutyryl-CoA epimerase: Smal_2982; 3-hydroxyacyl-CoA dehydrogenase: Smal_1654.
Step 24: 3-Oxohexanoyl-CoA <=> Butanoyl-CoA + Acetyl-CoA. Acetyl-CoA + Butanoyl-CoA <=> CoA + 3-Oxohexanoyl-CoA (R01177, EC 2.3.1.16, 2.3.1.9). Catalysed by acetyl-CoA C-acetyltransferase: Smal_0128, Smal_2955; acetyl-CoA acyltransferase: Smal_1653.
Step 25: Butanoyl-CoA => Crotonoyl-CoA. Butanoyl-CoA + FAD <=> FADH2 + Crotonoyl-CoA (R01175, EC 1.3.99.-). Catalysed by acyl-CoA dehydrogenase: Smal_3064.
Step 26: Crotonoyl-CoA <=> (S)-3-Hydroxybutanoyl-CoA. (S)-3-Hydroxybutanoyl-CoA <=> Crotonoyl-CoA + H2O (R03026, EC 4.2.1.17). Catalysed by 3-hydroxyacyl-CoA dehydrogenase / enoyl-CoA hydratase / 3-hydroxybutyryl-CoA epimerase: Smal_2982.
Step 27: (S)-3-Hydroxybutanoyl-CoA <=> Acetoacetyl-CoA. (S)-3-Hydroxybutanoyl-CoA + NAD+ <=> Acetoacetyl-CoA + NADH + H+ (R01975, EC 1.1.1.35). Catalysed by 3-hydroxyacyl-CoA dehydrogenase / enoyl-CoA hydratase / 3-hydroxybutyryl-CoA epimerase: Smal_2982; 3-hydroxyacyl-CoA dehydrogenase: Smal_1654.
Step 28: Acetoacetyl-CoA <=> Acetyl-CoA. 2 Acetyl-CoA <=> CoA + Acetoacetyl-CoA (R00238, EC 2.3.1.16, 2.3.1.9). Catalysed by acetyl-CoA C-acetyltransferase: Smal_0128, Smal_2955; acetyl-CoA acyltransferase: Smal_1653.

[Further reactions]
* Hexadecanoic acid <=> Palmitoyl-CoA. ATP + Hexadecanoic acid + CoA <=> AMP + Palmitoyl-CoA + Diphosphate (R01280, EC 6.2.1.3). Catalysed by long-chain-fatty-acid---CoA ligase: Smal_1831.
* (S)-3-Hydroxybutanoyl-CoA <=> (R)-3-Hydroxybutanoyl-CoA (R03276, EC 5.1.2.3). Catalysed by 3-hydroxyacyl-CoA dehydrogenase / enoyl-CoA hydratase / 3-hydroxybutyryl-CoA epimerase: Smal_2982.
* Glutaryl-CoA => Crotonoyl-CoA. Glutaryl-CoA + FAD <=> FADH2 + Crotonoyl-CoA + CO2 (R02487, EC 1.3.8.6). Catalysed by glutaryl-CoA dehydrogenase: Smal_0159.
* Primary alcohol <=> Aldehyde. Primary alcohol + NAD+ <=> Aldehyde + NADH + H+ (R00623, EC 1.1.1.1). Catalysed by S-(hydroxymethyl)glutathione dehydrogenase / alcohol dehydrogenase: Smal_3387; alcohol dehydrogenase, propanol-preferring: Smal_0028.

[Compounds on the reference map, across all species]
CoA; Acetyl-CoA; Aldehyde; Butanoyl-CoA; Palmitoyl-CoA; Fatty acid; Primary alcohol; Acyl-carrier protein; Hexadecanoic acid; Acetoacetyl-CoA; Reduced rubredoxin; Oxidized rubredoxin; Glutarate; Hexadecanal; Glutaryl-CoA; Long-chain fatty acid; 1-Hexadecanol; Crotonoyl-CoA; (S)-3-Hydroxybutanoyl-CoA; Alkane; Lauroyl-CoA; Octanoyl-CoA; Tetradecanoyl-CoA; L-Palmitoylcarnitine; 2-trans-Dodecenoyl-CoA; omega-Hydroxy fatty acid; (R)-3-Hydroxybutanoyl-CoA; alpha-Hydroxy fatty acid; (S)-3-Hydroxyhexadecanoyl-CoA; 3-Oxopalmitoyl-CoA; (S)-3-Hydroxytetradecanoyl-CoA; 3-Oxotetradecanoyl-CoA; (S)-3-Hydroxydodecanoyl-CoA; 3-Oxododecanoyl-CoA; (S)-Hydroxydecanoyl-CoA; 3-Oxodecanoyl-CoA; (S)-3-Hydroxyoctanoyl-CoA; 3-Oxooctanoyl-CoA; (S)-Hydroxyhexanoyl-CoA; 3-Oxohexanoyl-CoA; Hexanoyl-CoA; trans-Hex-2-enoyl-CoA; trans-Hexadec-2-enoyl-CoA; trans-Tetradec-2-enoyl-CoA; Decanoyl-CoA; trans-Dec-2-enoyl-CoA; trans-Oct-2-enoyl-CoA; trans,cis-Lauro-2,6-dienoyl-CoA; cis,cis-3,6-Dodecadienoyl-CoA; Long-chain acyl-[acyl-carrier protein]

[Modules complete in this genome]
* beta-Oxidation, acyl-CoA synthesis (M00086)
* beta-Oxidation (M00087)

[Related pathways]
* Citrate cycle (TCA cycle); Fatty acid biosynthesis; Glycerolipid metabolism; Glyoxylate and dicarboxylate metabolism; Butanoate metabolism
